Peptide metabolism in Microbacterium oleivorans NBRC 103075
Subsystem of AGORA 1.03 Microbacterium oleivorans NBRC 103075, a genome-scale metabolic model of Microbacterium oleivorans NBRC 103075. It holds 18 reactions and 5 genes.

- L-alanyl-L-aspartate + H2O <=> L-alanine + L-aspartate(1-) in the cytosol. Hydrolysis of L-alanyl-L-aspartate, encoded by (g.241914.CDS.884 or g.241914.CDS.1124) or g.241914.CDS.856 or (g.241914.CDS.33 or g.241914.CDS.412).
- L-alanyl-L-glutamine + H2O <=> L-alanine + L-glutamine in the cytosol. Hydrolysis of L-alanyl-L-glutamine, encoded by (g.241914.CDS.884 or g.241914.CDS.1124) or g.241914.CDS.856 or (g.241914.CDS.33 or g.241914.CDS.412).
- L-alanyl-L-glutamate + H2O <=> L-alanine + L-glutamate(1-) in the cytosol. Hydrolysis of L-alanyl-L-glutamate, encoded by (g.241914.CDS.1124 or g.241914.CDS.884) or g.241914.CDS.856 or (g.241914.CDS.33 or g.241914.CDS.412).
- L-alanylglycine + H2O <=> L-alanine + Glycine in the cytosol. Hydrolysis of L-alanylglycine, encoded by (g.241914.CDS.884 or g.241914.CDS.1124) or g.241914.CDS.856 or (g.241914.CDS.412 or g.241914.CDS.33).
- L-alanyl-L-histidine + H2O <=> L-alanine + L-histidine in the cytosol. Hydrolysis of L-alanyl-L-histidine, encoded by (g.241914.CDS.884 or g.241914.CDS.1124) or g.241914.CDS.856 or (g.241914.CDS.33 or g.241914.CDS.412).
- L-alanyl-L-leucine + H2O <=> L-alanine + L-leucine in the cytosol. Hydrolysis of L-alanyl-L-leucine, encoded by (g.241914.CDS.1124 or g.241914.CDS.884) or g.241914.CDS.856 or (g.241914.CDS.412 or g.241914.CDS.33).
- L-alanyl-L-threonine + H2O <=> L-alanine + L-threonine in the cytosol. Hydrolysis of L-alanyl-L-threonine, encoded by (g.241914.CDS.884 or g.241914.CDS.1124) or g.241914.CDS.856 or (g.241914.CDS.412 or g.241914.CDS.33).
- H2O + L-methionyl-L-alanine <=> L-alanine + L-methionine in the cytosol. Hydrolysis of L-methionyl-L-alanine, encoded by (g.241914.CDS.1124 or g.241914.CDS.884) or g.241914.CDS.856 or (g.241914.CDS.33 or g.241914.CDS.412).
- Glycyl-L-methionine + H2O <=> Glycine + L-methionine in the cytosol. Hydrolysis of Glycyl-L-methionine, encoded by (g.241914.CDS.884 or g.241914.CDS.1124) or g.241914.CDS.856 or (g.241914.CDS.412 or g.241914.CDS.33).
- Glycyl-L-asparagine + H2O <=> L-asparagine + Glycine in the cytosol. Hydrolysis of Glycyl-L-asparagine, encoded by (g.241914.CDS.1124 or g.241914.CDS.884) or g.241914.CDS.856 or (g.241914.CDS.412 or g.241914.CDS.33).
- Glycyl-L-aspartate + H2O <=> L-aspartate(1-) + Glycine in the cytosol. Hydrolysis of Glycyl-L-aspartate, encoded by (g.241914.CDS.884 or g.241914.CDS.1124) or g.241914.CDS.856 or (g.241914.CDS.33 or g.241914.CDS.412).
- Glycyl-L-glutamine + H2O <=> L-glutamine + Glycine in the cytosol. Hydrolysis of Glycyl-L-glutamine, encoded by (g.241914.CDS.884 or g.241914.CDS.1124) or g.241914.CDS.856 or (g.241914.CDS.412 or g.241914.CDS.33).
- Glycyl-L-glutamate + H2O <=> L-glutamate(1-) + Glycine in the cytosol. Hydrolysis of Glycyl-L-glutamate, encoded by (g.241914.CDS.1124 or g.241914.CDS.884) or g.241914.CDS.856 or (g.241914.CDS.412 or g.241914.CDS.33).
- Glycylleucine + H2O <=> Glycine + L-leucine in the cytosol. Hydrolysis of Glycylleucine (EC 3.4.11.2), encoded by (g.241914.CDS.884 or g.241914.CDS.1124) or g.241914.CDS.856 or (g.241914.CDS.412 or g.241914.CDS.33).
- Glycylphenylalanine + H2O <=> Glycine + L-phenylalanine in the cytosol. Hydrolysis of Glycylphenylalanine (EC 3.4.11.2, 3.4.13), encoded by (g.241914.CDS.1124 or g.241914.CDS.884) or g.241914.CDS.856 or (g.241914.CDS.33 or g.241914.CDS.412).
- Glycylproline + H2O <=> Glycine + L-proline in the cytosol. Hydrolysis of Prolylglycine (EC 3.4.13.18), encoded by (g.241914.CDS.1124 or g.241914.CDS.884) or g.241914.CDS.856 or (g.241914.CDS.33 or g.241914.CDS.412).
- Glycyl-L-tyrosine + H2O <=> Glycine + L-tyrosine in the cytosol. Hydrolysis of Glycyl-L-tyrosine, encoded by (g.241914.CDS.1124 or g.241914.CDS.884) or g.241914.CDS.856 or (g.241914.CDS.412 or g.241914.CDS.33).
- Gly-Cys + H2O => L-cysteine + Glycine in the cytosol. Gly-Cys aminopeptidase, encoded by (g.241914.CDS.884 or g.241914.CDS.1124) or g.241914.CDS.856 or (g.241914.CDS.412 or g.241914.CDS.33).